L-arginine degradation V (arginine deiminase pathway) in an organism or community that the file does not name
Subsystem of Model Exported from COBRA Toolbox (duartetorreserick/Genome-scale_metabolic_reconstruction), a genome-scale metabolic model of an organism or community that the file does not name. It holds 3 reactions and 3 genes.
The model file names no subsystems; reactions are grouped by the subsystem or pathway that their identifiers have in BiGG, VMH, KEGG or MetaCyc, so a group may be only a fragment of its pathway.

reaction | equation | compartment | EC | gene rule | PMID
carbamate hydro-lyase | 2 H+ + carbamate → CO2 + ammonium | cytosol | - | - | -
ATP:carbamate phosphotransferase | ATP + carbamate ⇌ ADP + carbamoyl phosphate | cytosol | - | G_PHVUL.009G147600 or G_PHVUL.005G137400 | -
Carbamoyl-phosphate:L-ornithine carbamoyltransferase | L-ornithine + carbamoyl phosphate ⇌ H+ + phosphate + L-citrulline | cytosol | 2.1.3.3 | G_PHVUL.009G059600 | -